Chlorocyclohexane and chlorobenzene degradation - Stutzerimonas stutzeri 28a24
KEGG pathway pstt00361
Organism: Stutzerimonas stutzeri 28a24 (Prokaryotes > Bacteria > other Gammaproteobacteria > Stutzerimonas)
Derived from the reference map by orthology, which does not show that the pathway is active here.
Only part of this genome's gene assignments is listed here.
Class: Metabolism > Xenobiotics biodegradation and metabolism

Reactions:
- 2,5-Dichloro-carboxymethylenebut-2-en-4-olide => 2,5-Dichloro-4-oxohex-2-enedioate. 2,5-Dichloro-carboxymethylenebut-2-en-4-olide + H2O <=> 2,5-Dichloro-4-oxohex-2-enedioate (R06835, EC 3.1.1.45). Catalysed by carboxymethylenebutenolidase: CH92_01865, CH92_15830.
- Chloroacetic acid => Glycolate. Chloroacetic acid + H2O <=> Glycolate + Hydrochloric acid (R05287, EC 3.8.1.3). Catalysed by haloacetate dehalogenase: CH92_06685.
- cis-2-Chloro-4-carboxymethylenebut-2-en-1,4-olide => 2-Chloromaleylacetate. cis-2-Chloro-4-carboxymethylenebut-2-en-1,4-olide + H2O <=> 2-Chloromaleylacetate (R05511, EC 3.1.1.45). Catalysed by carboxymethylenebutenolidase: CH92_01865, CH92_15830.
- trans-4-Carboxymethylenebut-2-en-4-olide => 2-Maleylacetate. trans-4-Carboxymethylenebut-2-en-4-olide + H2O <=> 2-Maleylacetate (R06838, EC 3.1.1.45). Catalysed by carboxymethylenebutenolidase: CH92_01865, CH92_15830.
- cis-4-Carboxymethylenebut-2-en-4-olide => 2-Maleylacetate. cis-4-Carboxymethylenebut-2-en-4-olide + H2O <=> 2-Maleylacetate (R03893, EC 3.1.1.45). Catalysed by carboxymethylenebutenolidase: CH92_01865, CH92_15830.
- Protoanemonin => cis-Acetylacrylate. Protoanemonin + H2O <=> cis-Acetylacrylate (R05510, EC 3.1.1.45). Catalysed by carboxymethylenebutenolidase: CH92_01865, CH92_15830.
- 2,3,5-Trichlorodienelactone => 2,3,5-Trichloromaleylacetate. 2,3,5-Trichlorodienelactone + H2O <=> 2,3,5-Trichloromaleylacetate (R09136, EC 3.1.1.45). Catalysed by carboxymethylenebutenolidase: CH92_01865, CH92_15830.
